One subsystem of Metapenta model (FLAGlab/MetaPeNTACore), a genome-scale metabolic model of an organism or community that the file does not name: 21 reactions.
The model file names no subsystems; reactions are grouped by the subsystem or pathway that their identifiers have in BiGG, VMH, KEGG or MetaCyc, so a group may be only a fragment of its pathway.

reaction | equation | compartment | EC | gene rule | PMID
Glu-tRNA(Gln):L-glutamine amido-ligase (ADP-forming) | Glutaminyl-tRNA; + L-Glutamate; + Orthophosphate; + ADP; <=> L-Glutamyl-tRNA(Gln); + L-Glutamine; + ATP; + H2O; | several | - | - | -
Asp-tRNA(Asn):L-glutamine amido-ligase (ADP-forming) | L-Asparaginyl-tRNA(Asn); + L-Glutamate; + Orthophosphate; + ADP; <=> L-Aspartyl-tRNA(Asn); + L-Glutamine; + ATP; + H2O; | several | - | - | -
L-tyrosine:tRNA(Tyr) ligase (AMP-forming) | ATP; + L-Tyrosine; + tRNA(Tyr) <=> AMP; + Diphosphate; + L-Tyrosyl-tRNA(Tyr) | several | - | - | -
L-alanine:tRNA(Ala) ligase (AMP-forming) | ATP; + L-Alanine; + tRNA(Ala) <=> AMP; + Diphosphate; + L-Alanyl-tRNA; | several | - | - | -
L-arginine:tRNA(Arg) ligase (AMP-forming) | ATP; + L-Arginine; + tRNA(Arg) <=> AMP; + Diphosphate; + L-Arginyl-tRNA(Arg); | several | - | - | -
L-asparagine:tRNA(Asn) ligase (AMP-forming) | ATP; + L-Asparagine; + tRNA(Asn) <=> AMP; + Diphosphate; + L-Asparaginyl-tRNA(Asn); | several | - | - | -
L-cysteine:tRNA(Cys) ligase (AMP-forming) | ATP; + L-Cysteine; + tRNA(Cys) <=> AMP; + Diphosphate; + L-Cysteinyl-tRNA(Cys) | several | - | - | -
glycine:tRNA(Gly) ligase (AMP-forming) | ATP; + Glycine; + tRNA(Gly) <=> AMP; + Diphosphate; + Glycyl-tRNA(Gly) | several | - | - | -
L-histidine:tRNA(His) ligase (AMP-forming) | ATP; + L-Histidine; + tRNA(His) <=> AMP; + Diphosphate; + L-Histidyl-tRNA(His) | several | - | - | -
L-isoleucine:tRNA(Ile) ligase (AMP-forming) | ATP; + L-Isoleucine; + tRNA(Ile) <=> AMP; + Diphosphate; + L-Isoleucyl-tRNA(Ile) | several | - | - | -
L-leucine:tRNA(Leu) ligase (AMP-forming) | ATP; + L-Leucine; + tRNA(Leu) <=> AMP; + Diphosphate; + L-Leucyl-tRNA; | several | - | - | -
L-lysine:tRNALys ligase (AMP-forming) | ATP; + L-Lysine; + tRNA(Lys) <=> AMP; + Diphosphate; + L-Lysyl-tRNA; | several | - | - | -
L-methionine:tRNAMet ligase (AMP-forming) | ATP; + L-Methionine; + tRNA(Met) <=> AMP; + Diphosphate; + L-Methionyl-tRNA; | several | - | - | -
L-phenylalanine:tRNA(Ala) ligase (AMP-forming) | ATP; + L-Phenylalanine; + tRNA(Phe) <=> AMP; + Diphosphate; + L-Phenylalanyl-tRNA(Phe) | several | - | - | -
L-proline:tRNA(Pro) ligase (AMP-forming) | ATP; + L-Proline; + tRNA(Pro) <=> AMP; + Diphosphate; + L-Prolyl-tRNA(Pro) | several | - | - | -
L-serine:tRNA(Ser) ligase (AMP-forming) | ATP; + L-Serine; + tRNA(Ser) <=> AMP; + Diphosphate; + L-Seryl-tRNA(Ser) | several | - | - | -
L-threonine:tRNA(Thr) ligase (AMP-forming) | ATP; + L-Threonine; + tRNA(Thr) <=> AMP; + Diphosphate; + L-Threonyl-tRNA(Thr) | several | - | - | -
L-tryptophan -tRNA(Trp) ligase (AMP-forming) | ATP; + L-Tryptophan; + tRNA(Trp) <=> AMP; + Diphosphate; + L-Tryptophanyl-tRNA(Trp) | several | - | - | -
L-valine:tRNAVal ligase (AMP-forming) | ATP; + L-Valine; + tRNA(Val) <=> AMP; + Diphosphate; + L-Valyl-tRNA(Val) | several | - | - | -
L-aspartate:tRNA(Asp) ligase (AMP-forming) | tRNA(Asp) + L-Aspartate; + ATP; <=> L-Aspartyl-tRNA(Asp) + Diphosphate; + AMP; | several | - | - | -
L-serine:tRNASec ligase (AMP-forming) | ATP; + L-Serine; + tRNA(Sec) <=> AMP; + Diphosphate; + L-Seryl-tRNA(Sec) | several | - | - | -

Subsystem: Aminoacyl-tRNA biosynthesis